Terpenoid backbone biosynthesis in an organism or community that the file does not name
Subsystem of Phyllobacterium_sp_MAG_01_testmultiplegenomes (TheMEMOLab/SalmonMicrobialGenomeAtlas_SMGA), a genome-scale metabolic model of an organism or community that the file does not name. It holds 12 reactions and 6 genes.

reaction | equation | compartment | EC | gene rule | PMID
DXPS: 1-deoxy-D-xylulose 5-phosphate synthase | Glyceraldehyde 3-phosphate + H+ + Pyruvate → CO2 + 1-deoxy-D-xylulose 5-phosphate | cytosol | 2.2.1.7 | Phyllobacterium_sp._MAG_01__testmultiplegenomes.RAST.CDS.3339 | -
DXPRIr: 1-deoxy-D-xylulose reductoisomerase, reversible | 1-deoxy-D-xylulose 5-phosphate + H+ + NADPH ⇌ 2-C-methyl-D-erythritol 4-phosphate + NADP+ | cytosol | - | - | -
MEPCT: 2-C-methyl-D-erythritol 4-phosphate cytidylyltransferase | 2-C-methyl-D-erythritol 4-phosphate + CTP + H+ → 4-(cytidine 5-diphospho)-2-C-methyl-D-erythritol + Diphosphate | cytosol | 2.7.7.60 | Phyllobacterium_sp._MAG_01__testmultiplegenomes.RAST.CDS.2832 | -
CDPMEK: 4-(cytidine 5-diphospho)-2-C-methyl-D-erythritol kinase | 4-(cytidine 5-diphospho)-2-C-methyl-D-erythritol + ATP → 2-phospho-4-(cytidine 5-diphospho)-2-C-methyl-D-erythritol + ADP + H+ | cytosol | 2.7.1.148 | Phyllobacterium_sp._MAG_01__testmultiplegenomes.RAST.CDS.1822 | -
MECDPS: 2-C-methyl-D-erythritol 2,4-cyclodiphosphate synthase | 2-phospho-4-(cytidine 5-diphospho)-2-C-methyl-D-erythritol → 2-C-methyl-D-erythritol 2,4-cyclodiphosphate + CMP | cytosol | 4.6.1.12 | Phyllobacterium_sp._MAG_01__testmultiplegenomes.RAST.CDS.2832 | -
MECDPDH2: 2C-methyl-D-erythritol 2,4 cyclodiphosphate dehydratase | 2-C-methyl-D-erythritol 2,4-cyclodiphosphate + NADH → 1-hydroxy-2-methyl-2-(E)-butenyl 4-diphosphate + H2O + NAD+ | cytosol | - | - | -
DMPPS: 1-hydroxy-2-methyl-2-(E)-butenyl 4-diphosphate reductase (dmpp) | 1-hydroxy-2-methyl-2-(E)-butenyl 4-diphosphate + H+ + NADH → Dimethylallyl diphosphate + H2O + NAD+ | cytosol | 1.17.1.2 | Phyllobacterium_sp._MAG_01__testmultiplegenomes.RAST.CDS.3353 | -
IPDPS2: isopentenyl-diphosphateNAD(P)+ oxidoreductase | 1-hydroxy-2-methyl-2-(E)-butenyl 4-diphosphate + H+ + NADPH → H2O + Isopentenyl diphosphate + NADP+ | cytosol | - | Phyllobacterium_sp._MAG_01__testmultiplegenomes.RAST.CDS.3353 | -
HETT: all-trans-Heptaprenyltransferase | all-trans-Heptaprenyl diphosphate + Isopentenyl diphosphate → all-trans-Octaprenyl diphosphate + Diphosphate | cytosol | - | - | -
PREN: prenyl transferase | Farnesyl diphosphate + 4 Isopentenyl diphosphate → all-trans-Heptaprenyl diphosphate + 4 Diphosphate | cytosol | - | - | -
DXYLK: 1-Deoxy-D-xylulose kinase | ATP + 1-deoxy-D-xylulose → ADP + 1-deoxy-D-xylulose 5-phosphate + H+ | cytosol | 2.7.1 | Phyllobacterium_sp._MAG_01__testmultiplegenomes.RAST.CDS.1709 | -
SDPNPT: solanesyl-diphosphate:4-hydroxybenzoate nonaprenyltransferase | 4-hydroxybenzoate + all-trans-Nonaprenyl diphosphate; solanesyl diphosphate ⇌ Nonaprenyl-4-hydroxybenzoate + Diphosphate | cytosol | - | Phyllobacterium_sp._MAG_01__testmultiplegenomes.RAST.CDS.1808 | -

Genes: Phyllobacterium_sp._MAG_01__testmultiplegenomes.RAST.CDS.1822, Phyllobacterium_sp._MAG_01__testmultiplegenomes.RAST.CDS.3353, Phyllobacterium_sp._MAG_01__testmultiplegenomes.RAST.CDS.3339, Phyllobacterium_sp._MAG_01__testmultiplegenomes.RAST.CDS.1709, Phyllobacterium_sp._MAG_01__testmultiplegenomes.RAST.CDS.2832, Phyllobacterium_sp._MAG_01__testmultiplegenomes.RAST.CDS.1808